Pathway: Fatty acid degradation - Cellulomonas sp. PSBB021
KEGG pathway cez00071
Organism: Cellulomonas sp. PSBB021 (Prokaryotes > Bacteria > Actinomycetota > Cellulomonas)
Derived from the reference map by orthology, which does not show that the pathway is active here.
Class: Metabolism > Lipid metabolism

beta-Oxidation (module M00087, partly present):
Step 1: Palmitoyl-CoA => trans-Hexadec-2-enoyl-CoA. Palmitoyl-CoA + FAD <=> trans-Hexadec-2-enoyl-CoA + FADH2 (R01279, EC 1.3.3.6). Catalysed by acyl-CoA oxidase: CBP52_10785.
Step 2: trans-Hexadec-2-enoyl-CoA <=> (S)-3-Hydroxyhexadecanoyl-CoA. Reaction R04738. No gene is listed for this step.
Step 3: (S)-3-Hydroxyhexadecanoyl-CoA <=> 3-Oxopalmitoyl-CoA. Reaction R04737. No gene is listed for this step.
Step 4: 3-Oxopalmitoyl-CoA <=> Tetradecanoyl-CoA + Acetyl-CoA. Tetradecanoyl-CoA + Acetyl-CoA <=> CoA + 3-Oxopalmitoyl-CoA (R03991, EC 2.3.1.16). Catalysed by acetyl-CoA acyltransferase: CBP52_05695.
Step 5: Tetradecanoyl-CoA => trans-Tetradec-2-enoyl-CoA. Tetradecanoyl-CoA + FAD <=> trans-Tetradec-2-enoyl-CoA + FADH2 (R03990, EC 1.3.3.6). Catalysed by acyl-CoA oxidase: CBP52_10785.
Step 6: trans-Tetradec-2-enoyl-CoA <=> (S)-3-Hydroxytetradecanoyl-CoA. Reaction R04740. No gene is listed for this step.
Step 7: (S)-3-Hydroxytetradecanoyl-CoA <=> 3-Oxotetradecanoyl-CoA. Reaction R04739. No gene is listed for this step.
Step 8: 3-Oxotetradecanoyl-CoA <=> Lauroyl-CoA + Acetyl-CoA. Lauroyl-CoA + Acetyl-CoA <=> CoA + 3-Oxotetradecanoyl-CoA (R03858, EC 2.3.1.16). Catalysed by acetyl-CoA acyltransferase: CBP52_05695.
Step 9: Lauroyl-CoA => 2-trans-Dodecenoyl-CoA. Lauroyl-CoA + FAD <=> 2-trans-Dodecenoyl-CoA + FADH2 (R03857, EC 1.3.3.6). Catalysed by acyl-CoA oxidase: CBP52_10785.
Step 10: 2-trans-Dodecenoyl-CoA <=> (S)-3-Hydroxydodecanoyl-CoA. Reaction R04170. No gene is listed for this step.
Step 11: (S)-3-Hydroxydodecanoyl-CoA <=> 3-Oxododecanoyl-CoA. Reaction R04741. No gene is listed for this step.
Step 12: 3-Oxododecanoyl-CoA <=> Decanoyl-CoA + Acetyl-CoA. Decanoyl-CoA + Acetyl-CoA <=> CoA + 3-Oxododecanoyl-CoA (R04742, EC 2.3.1.16). Catalysed by acetyl-CoA acyltransferase: CBP52_05695.
Step 13: Decanoyl-CoA => trans-Dec-2-enoyl-CoA. Decanoyl-CoA + FAD <=> trans-Dec-2-enoyl-CoA + FADH2 (R04754, EC 1.3.3.6). Catalysed by acyl-CoA oxidase: CBP52_10785.
Step 14: trans-Dec-2-enoyl-CoA <=> (S)-Hydroxydecanoyl-CoA. Reaction R04744. No gene is listed for this step.
Step 15: (S)-Hydroxydecanoyl-CoA <=> 3-Oxodecanoyl-CoA. Reaction R04743. No gene is listed for this step.
Step 16: 3-Oxodecanoyl-CoA <=> Octanoyl-CoA + Acetyl-CoA. Octanoyl-CoA + Acetyl-CoA <=> CoA + 3-Oxodecanoyl-CoA (R03778, EC 2.3.1.16). Catalysed by acetyl-CoA acyltransferase: CBP52_05695.
Step 17: Octanoyl-CoA => trans-Oct-2-enoyl-CoA. Octanoyl-CoA + FAD <=> trans-Oct-2-enoyl-CoA + FADH2 (R03777, EC 1.3.3.6). Catalysed by acyl-CoA oxidase: CBP52_10785.
Step 18: trans-Oct-2-enoyl-CoA <=> (S)-3-Hydroxyoctanoyl-CoA. Reaction R04746. No gene is listed for this step.
Step 19: (S)-3-Hydroxyoctanoyl-CoA <=> 3-Oxooctanoyl-CoA. Reaction R04745. No gene is listed for this step.
Step 20: 3-Oxooctanoyl-CoA <=> Hexanoyl-CoA + Acetyl-CoA. Hexanoyl-CoA + Acetyl-CoA <=> CoA + 3-Oxooctanoyl-CoA (R04747, EC 2.3.1.16). Catalysed by acetyl-CoA acyltransferase: CBP52_05695.
Step 21: Hexanoyl-CoA => trans-Hex-2-enoyl-CoA. Hexanoyl-CoA + FAD <=> trans-Hex-2-enoyl-CoA + FADH2 (R04751, EC 1.3.3.6). Catalysed by acyl-CoA oxidase: CBP52_10785.
Step 22: trans-Hex-2-enoyl-CoA <=> (S)-Hydroxyhexanoyl-CoA. Reaction R04749. No gene is listed for this step.
Step 23: (S)-Hydroxyhexanoyl-CoA <=> 3-Oxohexanoyl-CoA. Reaction R04748. No gene is listed for this step.
Step 24: 3-Oxohexanoyl-CoA <=> Butanoyl-CoA + Acetyl-CoA. Acetyl-CoA + Butanoyl-CoA <=> CoA + 3-Oxohexanoyl-CoA (R01177, EC 2.3.1.16, 2.3.1.9). Catalysed by acetyl-CoA C-acetyltransferase: CBP52_10795; acetyl-CoA acyltransferase: CBP52_05695.
Step 25: Butanoyl-CoA => Crotonoyl-CoA. Butanoyl-CoA + FAD <=> FADH2 + Crotonoyl-CoA (R01175, EC 1.3.3.6). Catalysed by acyl-CoA oxidase: CBP52_10785.
Step 26: Crotonoyl-CoA <=> (S)-3-Hydroxybutanoyl-CoA. Reaction R03026. No gene is listed for this step.
Step 27: (S)-3-Hydroxybutanoyl-CoA <=> Acetoacetyl-CoA. Reaction R01975. No gene is listed for this step.
Step 28: Acetoacetyl-CoA <=> Acetyl-CoA. 2 Acetyl-CoA <=> CoA + Acetoacetyl-CoA (R00238, EC 2.3.1.16, 2.3.1.9). Catalysed by acetyl-CoA C-acetyltransferase: CBP52_10795; acetyl-CoA acyltransferase: CBP52_05695.

Further reactions:
- Hexadecanoic acid <=> Palmitoyl-CoA. ATP + Hexadecanoic acid + CoA <=> AMP + Palmitoyl-CoA + Diphosphate (R01280, EC 6.2.1.3). Catalysed by long-chain-fatty-acid---CoA ligase: CBP52_05960, CBP52_13140, CBP52_02530.
- Primary alcohol <=> Aldehyde. Primary alcohol + NAD+ <=> Aldehyde + NADH + H+ (R00623, EC 1.1.1.1). Catalysed by acetaldehyde dehydrogenase / alcohol dehydrogenase: CBP52_00710.
- Oxidized rubredoxin => Reduced rubredoxin. 2 Reduced rubredoxin + NAD+ + H+ <=> 2 Oxidized rubredoxin + NADH (R02000, EC 1.18.1.3). Catalysed by 3-phenylpropionate/trans-cinnamate dioxygenase ferredoxin reductase component: CBP52_08885.

Modules complete in this genome:
- beta-Oxidation, acyl-CoA synthesis (M00086)
